AGORA2 Escherichia coli 2875000: Alanine and aspartate metabolism
Organism: Escherichia coli 2875000
12 reactions and 18 genes.

1. Alanine Racemase (ALAR), EC 5.1.1.1
   L-alanine <-> D-alanine  (cytosol)
   Genes: 1116035.3.1465.peg or 1116035.3.4636.peg

2. D-alanine--D-alanine ligase (EC 6.3.2.4) (ALAALA)
   2 D-alanine + ATP -> ADP + D-Alanyl-D-alanine + H+ + phosphate  (cytosol)

3. D-Amino acid dehydrogenase (DAAD), EC 1.4.99.1
   D-alanine + FAD + H2O -> FADH2 + Ammonium + Pyruvate  (cytosol)
   Genes: WP_001266908.1 or EC2875000_RS16500

4. N-Acetyl-L-Aspartate Amidohydrolase (NACASPAH), EC 3.5.1.15
   N-acetyl-L-aspartate(2-) + H2O -> Acetate + L-aspartate  (cytosol)
   Genes: EC2875000_RS15260

5. Argininosuccinate Synthase (ARGSS), EC 6.3.4.5
   L-aspartate + ATP + L-citrulline -> AMP + N(omega)-(L-Arginino)succinate + H+ + Diphosphate  (cytosol)
   Genes: 1116035.3.3757_23.peg

6. Argininosuccinate Lyase (ARGSL), EC 4.3.2.1
   N(omega)-(L-Arginino)succinate <-> L-arginine + Fumarate  (cytosol)
   Genes: 1116035.3.1425_25.peg or 1116035.3.4547_26.peg

7. Asparagine Synthase (Glutamine-Hydrolysing) (ASNS1), EC 6.3.5.4
   L-aspartate + ATP + L-glutamine + H2O -> AMP + L-asparagine + L-glutamate + H+ + Diphosphate  (cytosol)
   Genes: 1116035.3.859_11.peg

8. L Aspartate ammonia ligase ADP forming (ASPNH4L)
   L-aspartate + ATP + Ammonium <-> ADP + L-asparagine + H+ + phosphate  (cytosol)
   Genes: EC2875000_RS06940 or WP_001390906.1

9. L-Asparagine Amidohydrolase / Cyanoamino Acid Metabolism / Nitrogen Metabolism Ec:3.5.1.1 Ec:3.5.1.38 (r0127)
   L-asparagine + H2O -> L-aspartate + Ammonium  (cytosol)
   Genes: 1116035.3.1734_16.peg or 1116035.3.3383_15.peg

10. asparagine synthetase (ASNS2), EC 6.3.1.1
   L-aspartate + ATP + Ammonium -> AMP + L-asparagine + H+ + Diphosphate  (cytosol)
   Genes: 1116035.3.4332.peg

11. L-aspartase (ASPT), EC 4.3.1.1
   L-aspartate -> Fumarate + Ammonium  (cytosol)
   Genes: WP_000069437.1 or EC2875000_RS01415

12. Aspartate Transaminase (ASPTA), EC 2.6.1.1
   2-Oxoglutarate + L-aspartate <-> L-glutamate + Oxaloacetate  (cytosol)
   Genes: 1116035.3.1180.peg or 1116035.3.4986.peg

Genes: 1116035.3.1465.peg, 1116035.3.4636.peg, 1116035.3.1425_25.peg, 1116035.3.4547_26.peg, 1116035.3.3757_23.peg, 1116035.3.859_11.peg, 1116035.3.4332.peg, EC2875000_RS06940, WP_001390906.1, WP_000069437.1, EC2875000_RS01415, 1116035.3.1180.peg, 1116035.3.4986.peg, WP_001266908.1, EC2875000_RS16500, EC2875000_RS15260, 1116035.3.1734_16.peg, 1116035.3.3383_15.peg